Tepidimicrobiaceae_MAG_11_testmultiplegenomes (TheMEMOLab/SalmonMicrobialGenomeAtlas_SMGA): Nucleotide salvage pathway
Organism: an organism or community that the file does not name
4 reactions and 5 genes.

reaction | equation | compartment | EC | gene rule | PMID
ADPT: Adenine Phosphoribosyltransferase | Adenine + 5-Phospho-alpha-D-ribose 1-diphosphate -> AMP + Diphosphate | cytosol | 2.4.2.7, 2.4.2.8 | Tepidimicrobiaceae_MAG_11__testmultiplegenomes.RAST.CDS.1530 | -
GUAPRT: Guanine Phosphoribosyltransferase | Guanine + 5-Phospho-alpha-D-ribose 1-diphosphate -> GMP + Diphosphate | cytosol | 2.4.2.22, 2.4.2.7, 2.4.2.8 | Tepidimicrobiaceae_MAG_11__testmultiplegenomes.RAST.CDS.789 or Tepidimicrobiaceae_MAG_11__testmultiplegenomes.RAST.CDS.1753 | -
HXPRT: Hypoxanthine Phosphoribosyltransferase (Hypoxanthine) | Hypoxanthine + 5-Phospho-alpha-D-ribose 1-diphosphate -> IMP + Diphosphate | cytosol | 2.4.2.8 | Tepidimicrobiaceae_MAG_11__testmultiplegenomes.RAST.CDS.1753 or Tepidimicrobiaceae_MAG_11__testmultiplegenomes.RAST.CDS.789 | -
UPPRT: uracil phosphoribosyltransferase | 5-Phospho-alpha-D-ribose 1-diphosphate + uracil -> Diphosphate + UMP | cytosol | 2.4.2.9 | Tepidimicrobiaceae_MAG_11__testmultiplegenomes.RAST.CDS.725 and Tepidimicrobiaceae_MAG_11__testmultiplegenomes.RAST.CDS.247 | -